EMBL GEMs Novosphingobium aromaticivorans DSM 12444: Valine, leucine, and isoleucine metabolism
Organism: Novosphingobium aromaticivorans DSM 12444
18 reactions and 15 genes.
The model file names no subsystems; reactions are grouped by the subsystem or pathway that their identifiers have in BiGG, VMH, KEGG or MetaCyc, so a group may be only a fragment of its pathway.

1. 3-hydroxyisobutyryl-CoA hydrolase, EC 3.1.2.4
   H2O + (S)-3-Hydroxyisobutyryl-CoA → Coenzyme A + H+ + 3-Hydroxy-2-methylpropanoate  (cytosol)
   Genes: WP_011444164.1

2. 3-hydroxyisobutyrate dehydrogenase, EC 1.1.1.35
   Nicotinamide adenine dinucleotide + 3-Hydroxy-2-methylpropanoate → H+ + Nicotinamide adenine dinucleotide - reduced + (S)-Methylmalonate semialdehyde  (cytosol)
   Genes: WP_011444520.1

3. Acetolactate synthase, EC 2.2.1.6
   H+ + 2 Pyruvate → (S)-2-Acetolactate + CO2  (cytosol)
   Genes: WP_011445329.1 or (WP_011445904.1 and WP_041551064.1)

4. Ketol-acid reductoisomerase (2,3-dihydroxy-3-methylbutanoate), EC 1.1.1.86
   (R)-2,3-Dihydroxy-3-methylbutanoate + Nicotinamide adenine dinucleotide phosphate ⇌ (S)-2-Acetolactate + H+ + Nicotinamide adenine dinucleotide phosphate - reduced  (cytosol)
   Genes: WP_083760869.1

5. Acyl CoA dehydrogenase  isobutyryl CoA, EC 1.3.99.2
   O2 + 2 Isobutyryl-CoA → 2 H2O + 2 2-Methylprop-2-enoyl-CoA  (cytosol)
   Genes: WP_011444883.1 or WP_011906894.1

6. Dihydroxy-acid dehydratase (2,3-dihydroxy-3-methylbutanoate), EC 4.2.1.9
   (R)-2,3-Dihydroxy-3-methylbutanoate → 3-Methyl-2-oxobutanoate + H2O  (cytosol)
   Genes: WP_011445434.1

7. 2-isopropylmalate synthase, EC 2.3.3.13
   3-Methyl-2-oxobutanoate + Acetyl-CoA + H2O → 3-Carboxy-3-hydroxy-4-methylpentanoate + Coenzyme A + H+  (cytosol)
   Genes: WP_011445910.1

8. 2-isopropylmalate hydratase, EC 4.2.1.33
   2-Isopropylmaleate + H2O ⇌ 3-Carboxy-3-hydroxy-4-methylpentanoate  (cytosol)
   Genes: WP_011444829.1 or (WP_011444829.1 and WP_011444832.1)

9. Valine transaminase, EC 2.6.1.6
   2-Oxoglutarate + L-Valine ⇌ 3-Methyl-2-oxobutanoate + L-Glutamate  (cytosol)
   Genes: WP_011446313.1

10. Isoleucine transaminase, EC 2.6.1.42
   2-Oxoglutarate + L-Isoleucine ⇌ (S)-3-Methyl-2-oxopentanoate + L-Glutamate  (cytosol)
   Genes: WP_011446313.1

11. Leucine transaminase, EC 2.6.1.67
   2-Oxoglutarate + L-Leucine ⇌ 4-Methyl-2-oxopentanoate + L-Glutamate  (cytosol)
   Genes: WP_011446313.1

12. 3-isopropylmalate dehydrogenase, EC 1.1.1.85
   3-Carboxy-2-hydroxy-4-methylpentanoate + Nicotinamide adenine dinucleotide → 3-Carboxy-4-methyl-2-oxopentanoate + H+ + Nicotinamide adenine dinucleotide - reduced  (cytosol)
   Genes: WP_041551207.1

13. 2-Oxo-4-methyl-3-carboxypentanoate decarboxylation, EC 1.1.1.85
   3-Carboxy-4-methyl-2-oxopentanoate + H+ → 4-Methyl-2-oxopentanoate + CO2  (cytosol)
   Genes: none (spontaneous)

14. 3-isopropylmalate dehydratase, EC 4.2.1.33
   3-Carboxy-2-hydroxy-4-methylpentanoate ⇌ 2-Isopropylmaleate + H2O  (cytosol)
   Genes: WP_011444829.1 or (WP_011444829.1 and WP_011444832.1)

15. L-threonine deaminase, EC 4.3.1.19
   L-Threonine → 2-Oxobutanoate + Ammonium  (cytosol)
   Genes: WP_011444759.1

16. 2-aceto-2-hydroxybutanoate synthase, EC 2.2.1.6
   2-Oxobutanoate + H+ + Pyruvate → (S)-2-Aceto-2-hydroxybutanoate + CO2  (cytosol)
   Genes: WP_011445904.1 and WP_041551064.1

17. Ketol-acid reductoisomerase (2-Acetolactate), EC 1.1.1.86
   (S)-2-Aceto-2-hydroxybutanoate + H+ + Nicotinamide adenine dinucleotide phosphate - reduced ⇌ (R)-2,3-Dihydroxy-3-methylpentanoate + Nicotinamide adenine dinucleotide phosphate  (cytosol)
   Genes: WP_083760869.1

18. Dihydroxy-acid dehydratase (2,3-dihydroxy-3-methylpentanoate), EC 4.2.1.9
   (R)-2,3-Dihydroxy-3-methylpentanoate → (S)-3-Methyl-2-oxopentanoate + H2O  (cytosol)
   Genes: WP_011445434.1